1263761.3 (emmamglass/PATHGENN): Methane metabolism
Organism: Mycoplasmoides pneumoniae 39443
5 reactions and 6 genes.
The model file names no subsystems; reactions are grouped by the subsystem or pathway that their identifiers have in BiGG, VMH, KEGG or MetaCyc, so a group may be only a fragment of its pathway.
The model names genes by KEGG entries, such as anr:Ana3638_16390. These are probably homologs, not this organism's own genes.

- L-Glutamate + Coenzyme F420 + ATP => 5-O-({[(2S)-1-{[(1S)-1-carboxylato-4-{[(1S)-1-carboxylato-4-{[(1S)-1,3-dicarboxylatopropyl]amino}-4-oxobutyl]amino}-4-oxobutyl]amino}-1-oxopropan-2-yl]oxy}phosphinato)-1-deoxy-1-(8-hydroxy-2,4-dioxo-2H-pyrimido[4,5-b]quinolin-3-id-10(4H)-yl)-D-ribitol + ADP + Phosphate + H+ in the cytosol. L-glutamate:coenzyme gamma-F420-2 (ADP-forming) (EC 6.3.2.32), encoded by anr:Ana3638_16390 or pbut:DTO10_04465.
- Glycerone-phosphate + Glyceraldehyde3-phosphate <=> D-fructose-1,6-bisphosphate in the cytosol. Fructose-Bisphosphate Aldolase, Putative (EC 4.1.2.13), encoded by mpm:MPNA0250.
- ATP + D-fructose-6-phosphate <=> ADP + H+ + D-fructose-1,6-bisphosphate in the cytosol. Phosphofructokinase (EC 2.7.1.11), encoded by mpn:MPN302.
- H4MPT + L-Serine <=> 5,10-Methylenetetrahydromethanopterin + H2O + Glycine in the cytosol. 5,10-methylenetetrahydromethanopterin:glycine hydroxymethyltransferase (EC 2.1.2.-, 2.1.2.1), encoded by mpm:MPNA5760.
- S-(Hydroxymethyl)glutathione + NAD <=> S-Formylglutathione + NADH + H+ in the cytosol. RXN-2962 (EC 1.-.-.-, 1.1.1.284), encoded by phb:HYN04_09505.